Valine, leucine and isoleucine biosynthesis - Kosakonia sp. SMBL-WEM22
KEGG pathway kob00290
Organism: Kosakonia sp. SMBL-WEM22 (Prokaryotes > Bacteria > Enterobacteria > Kosakonia)
Genes are placed on KEGG's reference pathway by orthology. The organism may not use every step.
Class: Metabolism > Amino acid metabolism

Valine/isoleucine biosynthesis, pyruvate => valine / 2-oxobutanoate => isoleucine (module M00019, complete in this genome):
(1) Pyruvate => (S)-2-Acetolactate. (S)-2-Acetolactate + CO2 <=> 2 Pyruvate (R00226, EC 2.2.1.6). Catalysed by acetolactate synthase I/II/III large subunit: ilvB (HF650_00130), ilvI (HF650_04165), alsS (HF650_20365), HF650_23550; acetolactate synthase I/III small subunit: ilvN (HF650_00135), ilvN (HF650_04170); acetolactate synthase II small subunit: ilvM (HF650_23545).
(2) (S)-2-Acetolactate <=> 3-Hydroxy-3-methyl-2-oxobutanoic acid (R05071, EC 1.1.1.86). Catalysed by ketol-acid reductoisomerase: ilvC (HF650_23520).
(3) 3-Hydroxy-3-methyl-2-oxobutanoic acid <=> (R)-2,3-Dihydroxy-3-methylbutanoate. (R)-2,3-Dihydroxy-3-methylbutanoate + NADP+ <=> 3-Hydroxy-3-methyl-2-oxobutanoic acid + NADPH + H+ (R04440, EC 1.1.1.86). Catalysed by ketol-acid reductoisomerase: ilvC.
- Alternative to steps 2-3: (S)-2-Acetolactate => (R)-2,3-Dihydroxy-3-methylbutanoate. (R)-2,3-Dihydroxy-3-methylbutanoate + NADP+ <=> (S)-2-Acetolactate + NADPH + H+ (R04439, EC 1.1.1.86). Catalysed by ketol-acid reductoisomerase: ilvC.
(4) (R)-2,3-Dihydroxy-3-methylbutanoate => 3-Methyl-2-oxobutanoic acid. (R)-2,3-Dihydroxy-3-methylbutanoate <=> 3-Methyl-2-oxobutanoic acid + H2O (R04441, EC 4.2.1.9). Catalysed by dihydroxy-acid dehydratase: ilvD (HF650_23535).
(5) 3-Methyl-2-oxobutanoic acid => L-Valine. L-Valine + 2-Oxoglutarate <=> 3-Methyl-2-oxobutanoic acid + L-Glutamate (R01214, EC 2.6.1.42). Catalysed by branched-chain amino acid aminotransferase: HF650_23540.
(6) New starting compound: 2-Oxobutanoate => (S)-2-Aceto-2-hydroxybutanoate. Pyruvate + 2-Oxobutanoate <=> (S)-2-Aceto-2-hydroxybutanoate + CO2 (R08648, EC 2.2.1.6). Catalysed by acetolactate synthase I/II/III large subunit: ilvB, ilvI, alsS, HF650_23550; acetolactate synthase I/III small subunit: ilvN; acetolactate synthase II small subunit: ilvM.
(7) (S)-2-Aceto-2-hydroxybutanoate <=> (R)-3-Hydroxy-3-methyl-2-oxopentanoate (R05069, EC 1.1.1.86). Catalysed by ketol-acid reductoisomerase: ilvC.
(8) (R)-3-Hydroxy-3-methyl-2-oxopentanoate <=> (R)-2,3-Dihydroxy-3-methylpentanoate. (R)-2,3-Dihydroxy-3-methylpentanoate + NADP+ <=> (R)-3-Hydroxy-3-methyl-2-oxopentanoate + NADPH + H+ (R05068, EC 1.1.1.86). Catalysed by ketol-acid reductoisomerase: ilvC.
(9) (R)-2,3-Dihydroxy-3-methylpentanoate => (S)-3-Methyl-2-oxopentanoic acid. (R)-2,3-Dihydroxy-3-methylpentanoate <=> (S)-3-Methyl-2-oxopentanoic acid + H2O (R05070, EC 4.2.1.9). Catalysed by dihydroxy-acid dehydratase: ilvD.
(10) (S)-3-Methyl-2-oxopentanoic acid => L-Isoleucine. L-Isoleucine + 2-Oxoglutarate <=> (S)-3-Methyl-2-oxopentanoic acid + L-Glutamate (R02199, EC 2.6.1.42). Catalysed by branched-chain amino acid aminotransferase: HF650_23540.

Leucine biosynthesis, 2-oxoisovalerate => 2-oxoisocaproate (module M00432, complete in this genome):
(1) 3-Methyl-2-oxobutanoic acid + Acetyl-CoA => alpha-Isopropylmalate. alpha-Isopropylmalate + CoA <=> Acetyl-CoA + 3-Methyl-2-oxobutanoic acid + H2O (R01213, EC 2.3.3.13). Catalysed by 2-isopropylmalate synthase: leuA (HF650_04150), leuA (HF650_06820).
(2) alpha-Isopropylmalate <=> (2R,3S)-3-Isopropylmalate. alpha-Isopropylmalate <=> 2-Isopropylmaleate + H2O (R03968, EC 4.2.1.33). Catalysed by 3-isopropylmalate/(R)-2-methylmalate dehydratase large subunit: leuC (HF650_04140); 3-isopropylmalate/(R)-2-methylmalate dehydratase small subunit: leuD (HF650_04135). Then: (2R,3S)-3-Isopropylmalate <=> 2-Isopropylmaleate + H2O (R04001, EC 4.2.1.33). Catalysed by 3-isopropylmalate/(R)-2-methylmalate dehydratase large subunit: leuC; 3-isopropylmalate/(R)-2-methylmalate dehydratase small subunit: leuD.
(3) (2R,3S)-3-Isopropylmalate => 4-Methyl-2-oxopentanoate. (2R,3S)-3-Isopropylmalate + NAD+ <=> (2S)-2-Isopropyl-3-oxosuccinate + NADH + H+ (R04426, EC 1.1.1.85). Catalysed by 3-isopropylmalate dehydrogenase: leuB (HF650_04145). Then: 4-Methyl-2-oxopentanoate + CO2 <=> (2S)-2-Isopropyl-3-oxosuccinate (R01652). Non-enzymatic.

Isoleucine biosynthesis, pyruvate => 2-oxobutanoate (module M00535, partly present):
(1) Pyruvate => (R)-2-Methylmalate. Reaction R07399. No gene is listed for this step.
(2) (R)-2-Methylmalate => 2-Methylmaleate. (R)-2-Methylmalate <=> 2-Methylmaleate + H2O (R03896, EC 4.2.1.35). Catalysed by 3-isopropylmalate/(R)-2-methylmalate dehydratase large subunit: leuC; 3-isopropylmalate/(R)-2-methylmalate dehydratase small subunit: leuD.
(3) 2-Methylmaleate => D-erythro-3-Methylmalate. 2-Methylmaleate + H2O <=> D-erythro-3-Methylmalate (R03898, EC 4.2.1.35). Catalysed by 3-isopropylmalate/(R)-2-methylmalate dehydratase large subunit: leuC; 3-isopropylmalate/(R)-2-methylmalate dehydratase small subunit: leuD.
(4) D-erythro-3-Methylmalate => 2-Oxobutanoate. 2-Oxobutanoate + CO2 + NADH + H+ <=> D-erythro-3-Methylmalate + NAD+ (R00994, EC 1.1.1.85). Catalysed by 3-isopropylmalate dehydrogenase: leuB.

Further reactions:
- L-Threonine => 2-Oxobutanoate. L-Threonine <=> 2-Oxobutanoate + Ammonia (R00996, EC 4.3.1.19). Catalysed by threonine dehydratase: HF650_02170, ilvA (HF650_23530); L-serine/L-threonine ammonia-lyase: HF650_16825.
- 3-Methyl-2-oxobutanoic acid <=> L-Valine. L-Valine + Pyruvate <=> 3-Methyl-2-oxobutanoic acid + L-Alanine (R01215, EC 2.6.1.66). Catalysed by valine--pyruvate aminotransferase: avtA (HF650_00790); alanine-synthesizing transaminase: HF650_16195.
- L-Leucine <=> 4-Methyl-2-oxopentanoate. L-Leucine + 2-Oxoglutarate <=> 4-Methyl-2-oxopentanoate + L-Glutamate (R01090, EC 2.6.1.42). Catalysed by branched-chain amino acid aminotransferase: HF650_23540.

Compounds on the reference map, across all species:
Pyruvate; Acetyl-CoA; 2-Oxobutanoate; L-Leucine; 3-Methyl-2-oxobutanoic acid; L-Valine; L-Threonine; 4-Methyl-2-oxopentanoate; L-Isoleucine; (S)-3-Methyl-2-oxopentanoic acid; 2-Methylmaleate; alpha-Isopropylmalate; (R)-2-Methylmalate; 2-Isopropylmaleate; 3-Hydroxy-3-methyl-2-oxobutanoic acid; (2S)-2-Isopropyl-3-oxosuccinate; (R)-2,3-Dihydroxy-3-methylbutanoate; (2R,3S)-3-Isopropylmalate; (S)-2-Aceto-2-hydroxybutanoate; (R)-2,3-Dihydroxy-3-methylpentanoate; (S)-2-Acetolactate; D-erythro-3-Methylmalate; (R)-3-Hydroxy-3-methyl-2-oxopentanoate

Modules complete in this genome:
- Valine/isoleucine biosynthesis, pyruvate => valine / 2-oxobutanoate => isoleucine (M00019)
- Isoleucine biosynthesis, threonine => 2-oxobutanoate => isoleucine (M00570)
- Leucine biosynthesis, 2-oxoisovalerate => 2-oxoisocaproate (M00432)

Related pathways:
- Glycine, serine and threonine metabolism; Valine, leucine and isoleucine degradation; Pyruvate metabolism
